One subsystem of Generated by homology with MetaCyc database (JunGeng/Microbiota-D3), a genome-scale metabolic model of Granulicatella elegans ATCC 700633: 3 reactions and 3 genes.

1. lipoamidase
   Lipoyl-Protein-N6-lipoyllysine + H2O => (R)-lipoate + 3-methylcrotonoyl-CoA-carboxylase-lysine  (system)
   Genes: WP_006703248.1 or WP_006703369.1
   Evidence: PMID 21768091

2. lipoate adenylyl transferase;lipoate-ATP adenylate transferase;lipoate-protein ligase
   ATP + (R)-lipoate + H+ => (lipoyl)adenylate + diphosphate  (system)
   Genes: WP_006703254.1

3. lipoatemdashprotein ligase
   Gcv-H + (lipoyl)adenylate => AMP + PROTEIN-LIPOYLLYSINE + 2 H+  (system)
   Genes: WP_006703254.1

Subsystem: lipoate salvage II